A KEGG organism pathway
Organism: Streptococcus agalactiae NGBS061 (Prokaryotes > Bacteria > Bacilli > Streptococcus)
The steps and any description are KEGG's general ones. This genome's genes are matched to them by orthology.

Genes
- EN72_04575: D-alanine--D-alanine ligase [K01921; EC 6.3.2.4]
- EN72_09095: alanine racemase [K01775; EC 5.1.1.1]
- EN72_04580: UDP-N-acetylmuramoyl-tripeptide--D-alanyl-D-alanine ligase [K01929; EC 6.3.2.10]
- EN72_01790: phospho-N-acetylmuramoyl-pentapeptide-transferase [K01000; EC 2.7.8.13]
- EN72_02770: UDP-diphospho-muramoylpentapeptide beta-N-acetylglucosaminyltransferase [K02563; EC 2.4.1.227]
- EN72_00735: D-alanyl-D-alanine carboxypeptidase [K07260; EC 3.4.17.14]
- EN72_07510: choline-binding protein [K07260; EC 3.4.17.14]

Name of this pathway: Vancomycin resistance - Streptococcus agalactiae NGBS061
KEGG pathway sage01502
Class: Human Diseases > Drug resistance: antimicrobial
